One subsystem of AGORA2 Bacillus cereus HuA3 9, a genome-scale metabolic model of Bacillus cereus HuA3 9, version 2.01: 5 reactions and 6 genes.

- CMP-N-acetyl-beta-neuraminate(2-) + alpha-N-acetylneuraminosyl-(2->3)-beta-D-galactosyl-(1->4)-beta-D-glucosylceramide(1-) <-> CMP + GD3 + proton in the cytosol. CMP-N-acetylneuraminate:alpha-N-acetylneuraminyl-2,3-beta-D-galactoside alpha-2,8-N-acetylneuraminyltransferase, encoded by IGA_RS19710.
- alpha-N-Acetylneuraminyl-2,3-beta-D-galactosyl-R + CMP-N-acetyl-beta-neuraminate(2-) <-> alpha-N-Acetylneuraminyl-2,8-alpha-N-acetylneuraminyl-2,3-beta-D- galactosyl-R + CMP + proton in the cytosol. CMP-N-acetylneuraminate:alpha-N-acetylneuraminyl-2,3-beta-D-galactoside alpha-2,8-N-acetylneuraminyltransferase, encoded by IGA_RS19710.
- N-acetylneuraminate + GT1b <-> GQ1 + Water in the cytosol. Acylneuraminyl hydrolase, encoded by IGA_RS21995 or IGA_RS14755.
- N-acetylneuraminate + D-galactosyl-N-acylsphingosine + proton <-> N-Acetylneuraminyl-Galactosylceramide + Water in the cytosol. Acylneuraminyl hydrolase, encoded by IGA_RS14755 or IGA_RS21995.
- ganglioside GM1 + Water <-> N-Acetyl-D-galactosaminyl-1,4-beta-N-acetylneuraminyl-2,3-alpha-D- galactosyl-1,4-beta-D-glucosylceramide + D-Galactose in the cytosol. D-Galactosyl-N-acetyl-D-galactosaminyl-(N-acetylneuraminyl)-D- galactosyl-D-glucosylceramide galactohydrolase, encoded by IGA_RS15295 or WP_016096270.1 or IGA_RS31030.

Subsystem: N-glycan degradation